AGORA2 Bacillus atrophaeus ATCC 9372 2: Tetrahydrobiopterin metabolism
Organism: Bacillus atrophaeus ATCC 9372 2
3 reactions and 6 genes.

reaction | equation | compartment | EC | gene rule | PMID
6, 7-Dihydropteridine Reductase | 6,7-dihydrobiopterin + proton + Nicotinamide adenine dinucleotide - reduced -> Nicotinamide adenine dinucleotide + 5,6,7,8-tetrahydrobiopterin | cytosol | 1.5.1.34 | BATR722_RS11190 or BATR722_RS10765 or BATR722_RS09735 or WP_003329049.1 | -
GTP Cyclohydrolase I | GTP + Water -> 7,8-dihydroneopterin 3-triphosphate(4-) + Formate + proton | cytosol | 3.5.4.16 | 723892.3.1432_2.peg or 723892.3.1565_1.peg | -
NADPH:6, 7-Dihydropteridine Oxidoreductase Ec:1.5.1.34 | 6,7-dihydrobiopterin + proton + Nicotinamide adenine dinucleotide phosphate - reduced -> Nicotinamide adenine dinucleotide phosphate + 5,6,7,8-tetrahydrobiopterin | cytosol | - | BATR722_RS10765 or BATR722_RS11190 or BATR722_RS09735 or WP_003329049.1 | -

Genes: BATR722_RS11190, BATR722_RS10765, BATR722_RS09735, WP_003329049.1, 723892.3.1432_2.peg, 723892.3.1565_1.peg